One subsystem of mxh2_transposed_filled_constrained (YahyaFarooqi/AntiGEM), a genome-scale metabolic model of Bacillus subtilis subsp. subtilis str. 168: 17 reactions and 18 genes.
The model file names no subsystems; reactions are grouped by the subsystem or pathway that their identifiers have in BiGG, VMH, KEGG or MetaCyc, so a group may be only a fragment of its pathway.

reaction | equation | compartment | EC | gene rule | PMID
D-alanine-D-alanine ligase (reversible) | 2 D-Alanine + ATP → ADP + D-Alanyl-D-alanine + H+ + Phosphate | cytosol | 6.3.2.4 | ddlA | - Closed in the default model.
Glucosamine-1-phosphate N-acetyltransferase | Acetyl-CoA + D-Glucosamine 1-phosphate → N-Acetyl-D-glucosamine 1-phosphate + CoA + H+ | cytosol | 2.3.1.4, 2.3.1.157 | glmU | -
UDP-N-acetylglucosamine diphosphorylase | N-Acetyl-D-glucosamine 1-phosphate + H+ + UTP → Diphosphate + UDP-N-acetyl-D-glucosamine | cytosol | 2.7.7.23 | glmU | - Closed in the default model.
UDP-N-acetylglucosamine 2-epimerase | UDP-N-acetyl-D-glucosamine → UDP-N-acetyl-D-mannosamine | cytosol | 5.1.3.14 | mnaA | - Closed in the default model.
UTP-glucose-1-phosphate uridylyltransferase (irreversible) | D-Glucose 1-phosphate + H+ + UTP → Diphosphate + UDPglucose | cytosol | 2.7.7.9, 2.7.7.64 | gtaB | - Closed in the default model.
Glutamine-fructose-6-phosphate transaminase | D-Fructose 6-phosphate + L-Glutamine → D-Glucosamine 6-phosphate + L-Glutamate | cytosol | 2.6.1.16 | glmS | - Closed in the default model.
UDP-N-acetylglucosamine-N-acetylmuramyl-(pentapeptide)pyrophosphoryl-undecaprenol N-acetylglucosamine transferase | H+ + Undecaprenyl-diphospho-N-acetylmuramoyl-(N-acetylglucosamine)-L-ala-D-glu-meso-2,6-diaminopimeloyl-D-ala-D-ala + UDP → UDP-N-acetyl-D-glucosamine + Undecaprenyl-diphospho-N-acetylmuramoyl-L-alanyl-D-glutamyl-meso-2,6-diaminopimeloyl-D-alanyl-D-alanine | cytosol | 2.4.1.227 | murG | -
Phospho-N-acetylmuramoyl-pentapeptide-transferase (meso-2,6-diaminopimelate) | Undecaprenyl-diphospho-N-acetylmuramoyl-L-alanyl-D-glutamyl-meso-2,6-diaminopimeloyl-D-alanyl-D-alanine + UMP → Undecaprenyl phosphate + UDP-N-acetylmuramoyl-L-alanyl-D-glutamyl-meso-2,6-diaminopimeloyl-D-alanyl-D-alanine | cytosol | 2.7.8.13 | mraY | -
Undecaprenyl-diphosphatase | H+ + Phosphate + Undecaprenyl phosphate → H2O + Undecaprenyl diphosphate | cytosol | - | uppP | -
UDP-N-acetylmuramoyl-L-alanyl-D-glutamyl-meso-2,6-diaminopimeloyl-D-alanyl-D-alanine synthetase | ADP + H+ + Phosphate + UDP-N-acetylmuramoyl-L-alanyl-D-glutamyl-meso-2,6-diaminopimeloyl-D-alanyl-D-alanine → D-Alanyl-D-alanine + ATP + UDP-N-acetylmuramoyl-L-alanyl-D-gamma-glutamyl-meso-2,6-diaminopimelate | cytosol | 6.3.2.10 | murF | -
UDP-N-acetylmuramoyl-L-alanyl-D-glutamyl-meso-2,6-diaminopimelate synthetase | ADP + H+ + Phosphate + UDP-N-acetylmuramoyl-L-alanyl-D-gamma-glutamyl-meso-2,6-diaminopimelate → Meso-2,6-Diaminoheptanedioate + ATP + UDP-N-acetylmuramoyl-L-alanyl-D-glutamate | cytosol | 6.3.2.13 | murE | -
UDP-N-acetylmuramoyl-L-alanyl-D-glutamate synthetase | ADP + H+ + Phosphate + UDP-N-acetylmuramoyl-L-alanyl-D-glutamate → ATP + D-Glutamate + UDP-N-acetylmuramoyl-L-alanine | cytosol | 6.3.2.9 | murD | -
Glutamate racemase | D-Glutamate → L-Glutamate | cytosol | 5.1.1.3 | murI or rcmE | - Closed in the default model.
UDP-N-acetylmuramoyl-L-alanine synthetase | ADP + H+ + Phosphate + UDP-N-acetylmuramoyl-L-alanine → L-Alanine + ATP + UDP-N-acetylmuramate | cytosol | 6.3.2.8 | murC | -
UDP-N-acetylenolpyruvoylglucosamine reductase | NADP+ + UDP-N-acetylmuramate → H+ + NADPH + UDP-N-acetyl-3-O-(1-carboxyvinyl)-D-glucosamine | cytosol | 1.3.1.98 | murB | -
UDP-N-acetylglucosamine 1-carboxyvinyltransferase | Phosphate + UDP-N-acetyl-3-O-(1-carboxyvinyl)-D-glucosamine → Phosphoenolpyruvate + UDP-N-acetyl-D-glucosamine | cytosol | 2.5.1.7 | murAA or murAB | -
Phosphoglucosamine mutase | D-Glucosamine 1-phosphate → D-Glucosamine 6-phosphate | cytosol | 5.4.2.10 | glmM | - Closed in the default model.

Genes: ddlA, glmU, gtaB, murI, rcmE, glmS, murE, mnaA, murG, murAA, murAB, murD, murC, murB, uppP, murF, mraY, glmM

Subsystem: Cell Envelope Biosynthesis